Cardiolipin Biosynthesis CL(12:0/a-13:0/a-17:0/i-22:0) (SMP0618778)

Organism: Rattus norvegicus
Category: Metabolite Pathway / Metabolic
Propagated by homology from SMP0191904

Summary:
Cardiolipin (CL) is an important component of the inner mitochondrial membrane where it constitutes about 20% of the total lipid composition. It is essential for the optimal function of numerous enzymes that are involved in mitochondrial energy metabolism (Wikipedia). Cardiolipin biosynthesis occurs mainly in the mitochondria, but there also exists an alternative synthesis route for CDP-diacylglycerol that takes place in the endoplasmic reticulum. This second route may supplement this pathway. All membrane-localized enzymes are coloured dark green in the image. First, dihydroxyacetone phosphate (or glycerone phosphate) from glycolysis is used by the cytosolic enzyme glycerol-3-phosphate dehydrogenase [NAD(+)] to synthesize sn-glycerol 3-phosphate. Second, the mitochondrial outer membrane enzyme glycerol-3-phosphate acyltransferase esterifies an acyl-group to the sn-1 position of sn-glycerol 3-phosphate to form 1-acyl-sn-glycerol 3-phosphate (lysophosphatidic acid or LPA). Third, the enzyme 1-acyl-sn-glycerol-3-phosphate acyltransferase converts LPA into phosphatidic acid (PA or 1,2-diacyl-sn-glycerol 3-phosphate) by esterifying an acyl-group to the sn-2 position of the glycerol backbone. PA is then transferred to the inner mitochondrial membrane to continue cardiolipin synthesis. Fourth, magnesium-dependent phosphatidate cytidylyltransferase catalyzes the conversion of PA into CDP-diacylglycerol. Fifth, CDP-diacylglycerol--glycerol-3-phosphate 3-phosphatidyltransferase synthesizes phosphatidylglycerophosphate (PGP). Sixth, phosphatidylglycerophosphatase and protein-tyrosine phosphatase dephosphorylates PGP to form phosphatidylglycerol (PG). Last, cardiolipin synthase catalyzes the synthesis of cardiolipin by transferring a phosphatidyl group from a second CDP-diacylglycerol to PG. It requires a divalent metal cation cofactor.

References:
PMID 15057822, PMID 22673903, PMID 15489334, PMID 15632090